AGORA2 Mycobacterium avium subsp paratuberculosis MAP4: Ubiquinone and other terpenoid-quinone biosynthesis
Organism: Mycobacterium avium subsp paratuberculosis MAP4
19 reactions and 16 genes.
Reactions are grouped by the subsystem they have in other AGORA2 strains.

1. S-adenosylmethione:2-demthylmenaquinole methyltransferase (menaquinone 8), EC 2.1.1.163
   2-Demethylmenaquinol 8 + S-Adenosyl-L-methionine => S-Adenosyl-L-homocysteine + H+ + Menaquinol 8  (cytoplasm)

2. S-adenosylmethione:2-demthylmenaquinone methyltransferase (menaquinone 8)
   2-Demethylmenaquinone 8 + S-Adenosyl-L-methionine <=> S-Adenosyl-L-homocysteine + H+ + Menaquinone 8  (cytoplasm)
   Genes: 1199187.3.4306.peg or 1199187.3.4463.peg

3. Chorismate pyruvate lyase, EC 4.1.3.40
   chorismate => 4-hydroxybenzoate + Pyruvate  (cytoplasm)

4. Hydroxybenzoate octaprenyltransferase, EC 2.5.1.39
   4-hydroxybenzoate + all-trans-Octaprenyl diphosphate => 3-Octaprenyl-4-hydroxybenzoate + Diphosphate  (cytoplasm)

5. Octaprenyl-hydroxybenzoate decarboxylase, EC 4.1.1.-
   3-Octaprenyl-4-hydroxybenzoate + H+ => 2-Octaprenylphenol + CO2  (cytoplasm)
   Genes: 1199187.3.2275_6.peg

6. 2-Octaprenylphenol hydroxylase (anaerobic)
   2-Octaprenylphenol + 2 ATP + 3 H2O + NAD+ => 2-Octaprenyl-6-hydroxyphenol + 2 ADP + 3 H+ + NADH + 2 phosphate  (cytoplasm)

7. 2-octaprenyl-6-hydroxyphenol methylase, EC 2.1.1.222, 2.1.1.64
   2-Octaprenyl-6-hydroxyphenol + S-Adenosyl-L-methionine => 2-Octaprenyl-6-methoxyphenol + S-Adenosyl-L-homocysteine + H+  (cytoplasm)

8. 2-octaprenyl-6-methoxyphenol hydroxylase (anaerobic), EC 1.14.13.-
   2-Octaprenyl-6-methoxyphenol + 2 ATP + 3 H2O + NAD+ => 2-Octaprenyl-6-methoxy-1,4-benzoquinol + 2 ADP + 3 H+ + NADH + 2 phosphate  (cytoplasm)

9. 2-Octaprenyl-6-methoxy-benzoquinol methylase, EC 2.1.1.201
   2-Octaprenyl-6-methoxy-1,4-benzoquinol + S-Adenosyl-L-methionine => 2-Octaprenyl-3-methyl-6-methoxy- 1,4-benzoquinol + S-Adenosyl-L-homocysteine + H+  (cytoplasm)

10. 2-Octaprenyl-3-methyl-6-methoxy-1,4-benzoquinol hydroxylase (anaerobic), EC 1.14.13.-
   2-Octaprenyl-3-methyl-6-methoxy- 1,4-benzoquinol + 2 ATP + 3 H2O + NAD+ => 2-Octaprenyl-3-methyl-5-hydroxy-6-methoxy-1,4-benzoquinol + 2 ADP + 3 H+ + NADH + 2 phosphate  (cytoplasm)

11. 3-Dimethylubiquinonol 3-methyltransferase, EC 2.1.1.64
   2-Octaprenyl-3-methyl-5-hydroxy-6-methoxy-1,4-benzoquinol + S-Adenosyl-L-methionine => S-Adenosyl-L-homocysteine + H+ + Ubiquinol-8  (cytoplasm)

12. isochorismate synthase, EC 5.4.99.6
   chorismate <=> Isochorismate  (cytoplasm)
   Genes: 1199187.3.485.peg or 1199187.3.486.peg

13. 2-succinyl-5-enolpyruvyl-6-hydroxy-3-cyclohexene-1-carboxylic-acid synthase, EC 2.2.1.9
   2-Oxoglutarate + H+ + Isochorismate => 2-Succinyl-5-enolpyruvyl-6-hydroxy-3-cyclohexene-1-carboxylate + CO2  (cytoplasm)
   Genes: 1199187.3.4303.peg

14. 2-succinyl-6-hydroxy-2,4-cyclohexadiene-1-carboxylate synthase, EC 4.2.99.20
   2-Succinyl-5-enolpyruvyl-6-hydroxy-3-cyclohexene-1-carboxylate => 2-Succinyl-6-hydroxy-2,4-cyclohexadiene-1-carboxylate + Pyruvate  (cytoplasm)
   Genes: 1199187.3.4302.peg

15. O-succinylbenzoate-CoA synthase, EC 4.2.1.-
   2-Succinyl-6-hydroxy-2,4-cyclohexadiene-1-carboxylate => H2O + o-Succinylbenzoate  (cytoplasm)
   Genes: 1199187.3.4301.peg

16. o-succinylbenzoate-CoA ligase, EC 6.2.1.26
   ATP + CoA + o-Succinylbenzoate => AMP + Diphosphate + O-Succinylbenzoyl-CoA  (cytoplasm)
   Genes: 1199187.3.4289.peg

17. 1,4-dihydroxy-2-naphthoyl-CoA synthase
   H+ + O-Succinylbenzoyl-CoA => 1,4-Dihydroxy-2-naphthoyl-CoA + H2O  (cytoplasm)
   Genes: MAP4_RS20740 or MAP4_RS07545 or MAP4_RS02920 or WP_010949869.1

18. naphthoate synthase, EC 4.1.3.36
   O-Succinylbenzoyl-CoA => CoA + 1,4-Dihydroxy-2-naphthoate  (cytoplasm)
   Genes: 1199187.3.1102.peg or 1199187.3.4295.peg

19. 1,4-dihydroxy-2-naphthoate octaprenyltransferase
   1,4-Dihydroxy-2-naphthoate + all-trans-Octaprenyl diphosphate => 2-Demethylmenaquinone 8 + CO2 + H+ + Diphosphate  (cytoplasm)
   Genes: 1199187.3.4280.peg